One subsystem of Path2Models BMID000000141578, a genome-scale metabolic model of Anaeromyxobacter dehalogenans (strain 2CP-C): 2 reactions and 2 genes.
The model assigns no subsystems; reactions are grouped by the KEGG pathway of their KEGG reaction, so a group may be only a fragment of its pathway. Arrows are two-way because the pipeline did not curate directions.

- Dolichyl diphosphate + MNXM9288 ⇌ Protein asparagine + MNXM9308 in the intracellular. R05976_c (EC 2.4.99.18), encoded by Adeh_2819.
- H(+) + GDP-alpha-D-mannose + Dolichyl phosphate ⇌ Dolichyl phosphate D-mannose + GDP(2-) in the intracellular. GDPmannose:dolichyl-phosphate O-beta-D-mannosyltransferase (EC 2.4.1.83), encoded by Adeh_2624.

Genes: Adeh_2819, Adeh_2624

Subsystem: N-Glycan biosynthesis